One subsystem of The Consensus Genome-Scale Metabolic Model of Yeast (hongzhonglu/digital_cell_course), a genome-scale metabolic model of Saccharomyces cerevisiae S288C: 9 reactions and 19 genes.

reaction | equation | compartment | EC | gene rule | PMID
alpha 1,2-mannosyltransferase | beta-D-mannosyldiacetylchitobiosyldiphosphodolichol + GDP-alpha-D-mannose + H+ -> alpha-D-mannosyl-beta-D-mannosyldiacetylchitobiosyldiphosphodolichol + GDP | Golgi | 2.4.1.- | KTR4 [YBR199W] or KTR3 [YBR205W] or KRE2 [YDR483W] or YUR1 [YJL139C] or KTR2 [YKR061W] or KTR5 [YNL029C] or KTR1 [YOR099W] or KTR6 [YPL053C] | 14752117, 21623372, 8631921, 9020857
dolichyl-phosphate D-mannosyltransferase | dolichyl phosphate [cytoplasm] + GDP-alpha-D-mannose [cytoplasm] -> dolichyl D-mannosyl phosphate [endoplasmic reticulum] + GDP [cytoplasm] + H+ [cytoplasm] | several | 2.4.1.83 | DPM1 [YPR183W] | -
dolichyl-phosphate-mannose--protein mannosyltransferase | dolichyl D-mannosyl phosphate -> dolichyl phosphate + mannan | endoplasmic reticulum | 2.4.1.109 | (PMT2 [YAL023C] and PMT1 [YDL095W]) or PMT5 [YDL093W] or PMT4 [YJR143C] or PMT3 [YOR321W] | -
UDP-N-acetyl-D-glucosamine:dolichyl-phosphate N-acetyl-D-glucosamine phosphotransferase | dolichyl phosphate + UDP-N-acetyl-alpha-D-glucosamine <-> N-Acetyl-D-glucosaminyldiphosphodolichol + UMP | endoplasmic reticulum | 2.7.8.15 | ALG7 [YBR243C] | -
UDPglucose:dolichyl-phosphate beta-D-glucosyltransferase | dolichyl phosphate + UDP-D-glucose <-> 2 H+ + UDP + Dolichyl beta-D-glucosyl phosphate | endoplasmic reticulum | 2.4.1.117 | ALG5 [YPL227C] | -
Glucosidase 2 subunit alpha (EC 3.2.1.84) (Alpha-glucosidase II subunit alpha) (Glucosidase II subunit alpha) (Reversal of TOR2 lethality protein 2) | H2O + G00171 <-> D-glucose + G00010 | endoplasmic reticulum | 3.2.1.84 | ROT2 [YBR229C] | -
Glucosidase 2 subunit alpha (EC 3.2.1.84) (Alpha-glucosidase II subunit alpha) (Glucosidase II subunit alpha) (Reversal of TOR2 lethality protein 2) | H2O + G00010 <-> D-glucose + G00011 | endoplasmic reticulum | 3.2.1.84 | ROT2 [YBR229C] | -
Endoplasmic reticulum mannosyl-oligosaccharide 1,2-alpha-mannosidase (EC 3.2.1.113) (ER alpha-1,2-mannosidase) (Man(9)-alpha-mannosidase) | 4 H2O + G00011 <-> G00012 + 4 D-mannose | endoplasmic reticulum | 3.2.1.113, 3.2.1.- | MNS1 [YJR131W] or MNL2 [YLR057W] | -
alpha 1,2-mannosyloligosaccharide alpha-D-mannohydrolase | H2O + G00011 <-> G10694 + D-mannose | endoplasmic reticulum | 3.2.1.113, 3.2.1.- | MNS1 [YJR131W] or MNL2 [YLR057W] | -

Genes: KTR4, KTR3, KRE2, YUR1, KTR2, KTR5, KTR1, KTR6, DPM1, PMT2, PMT1, PMT5, PMT4, PMT3, ROT2, ALG7, MNS1, MNL2, ALG5

Subsystem: N-glycan biosynthesis